Path2Models BMID000000141779: Valine, leucine and isoleucine biosynthesis
Organism: Streptococcus pyogenes serotype M28 (strain MGAS6180)
7 reactions and 3 genes.
The model assigns no subsystems; reactions are grouped by the KEGG pathway of their KEGG reaction, so a group may be only a fragment of its pathway. Arrows are two-way because the pipeline did not curate directions.

- 3-methyl-2-oxobutanoate + L-alanine zwitterion <-> L-valine zwitterion + pyruvate in the intracellular. L-Valine:pyruvate aminotransferase (EC 2.6.1.66), encoded by M28_Spy1502 or M28_Spy0693.
- 3-methyl-2-oxobutanoate + L-glutamate <-> L-valine zwitterion + 2-oxoglutarate in the intracellular. L-Valine:2-oxoglutarate aminotransferase (EC 2.6.1.42, 2.6.1.6), encoded by M28_Spy0693 or M28_Spy1502 or MetaCyc_GHAD_746_MONOMER.
- 2-oxoglutarate + L-isoleucine zwitterion <-> (S)-3-methyl-2-oxovalerate + L-glutamate in the intracellular. L-Isoleucine:2-oxoglutarate aminotransferase (EC 2.6.1.42, 2.6.1.67), encoded by M28_Spy0693 or MetaCyc_GHAD_746_MONOMER.
- H2O + L-isoleucine zwitterion + NAD(+) <-> H(+) + NADH(2-) + NH4(+) + (S)-3-methyl-2-oxovalerate in the intracellular. L-Isoleucine:NAD+ oxidoreductase(deaminating) (EC 1.4.1.9), encoded by M28_Spy0693.
- H(+) + NADH(2-) + NH4(+) + 4-methyl-2-oxopentanoate <-> L-leucine zwitterion + H2O + NAD(+) in the intracellular. L-leucine:NAD+ oxidoreductase (deaminating) (EC 1.4.1.9), encoded by M28_Spy0693.
- 4-methyl-2-oxopentanoate + L-glutamate <-> L-leucine zwitterion + 2-oxoglutarate in the intracellular. L-Leucine:2-oxoglutarate aminotransferase (EC 2.6.1.42, 2.6.1.6, 2.6.1.67), encoded by M28_Spy0693 or MetaCyc_GHAD_746_MONOMER.
- H(+) + NADH(2-) + NH4(+) + 3-methyl-2-oxobutanoate <-> L-valine zwitterion + H2O + NAD(+) in the intracellular. L-Valine:NAD+ oxidoreductase(deaminating) (EC 1.4.1.23, 1.4.1.9), encoded by M28_Spy0693 or M28_Spy1502.